Blautia hydrogenotrophica DSM 10507 (MGXlab/DNNGIOR): Methionine and cysteine metabolism
Organism: Blautia hydrogenotrophica DSM 10507
13 reactions and 17 genes.

1. S-adenosylhomocysteine nucleosidase reversible, EC 3.2.2.9
   S-Adenosyl-L-homocysteine + Water ⇌ Adenine + S-Ribosyl-L-homocysteine  (cytoplasm)
   Genes: 476272.5.peg.1421 or 476272.5.peg.475

2. S-ribosylhomocysteine cleavage enzyme, EC 4.4.1.21
   S-Ribosyl-L-homocysteine → 4,5-dihydroxy-2,3-pentanedione + L-homocysteine  (cytoplasm)
   Genes: 476272.5.peg.531

3. O-Acetyl-L-homoserine acetate-lyase
   O-Acetyl-L-homoserine + Reduced thioredoxin + thiosulfate(2-) ⇌ acetate + proton + L-homocysteine + Sulfite + Oxidized thioredoxin  (cytoplasm)
   Genes: 476272.5.peg.1528 or 476272.5.peg.1782

4. cysteine synthase (Thiosulfate)
   O-Acetyl-L-serine + Reduced thioredoxin + thiosulfate(2-) ⇌ acetate + L-cysteine + proton + Sulfite + Oxidized thioredoxin  (cytoplasm)
   Genes: 476272.5.peg.1529 or 476272.5.peg.160 or 476272.5.peg.1776

5. Methionine Synthase, EC 2.1.1.13
   5-Methyltetrahydrofolate + L-homocysteine → proton + L-methionine + 5,6,7,8-Tetrahydrofolate  (cytoplasm)
   Genes: 476272.5.peg.482

6. Methionine Adenosyltransferase, EC 2.5.1.6
   ATP + Water + L-methionine → S-Adenosyl-L-methionine + hydrogenphosphate + Diphosphate  (cytoplasm)
   Genes: 476272.5.peg.3170

7. O-acetylhomoserine (thiol)-lyase, EC 2.5.1.49
   O-Acetyl-L-homoserine + Hydrogen sulfide → acetate + proton + L-homocysteine  (cytoplasm)
   Genes: 476272.5.peg.1528 or 476272.5.peg.1782

8. 2-Hydroxy-3-keto-5-methylthiopentenyl-1-phosphate isomerase
   2-Hydroxy-3-keto-5-methylthiopentenyl-1-phosphate → 2,3-diketo-5-methylthio-1-phosphopentane  (cytoplasm)
   Genes: 476272.5.peg.1400

9. homoserine O-succinyltransferase, EC 2.3.1.46
   L-homoserine + Succinyl-CoA → Coenzyme A + O-Succinyl-L-homoserine  (cytoplasm)
   Genes: 476272.5.peg.684

10. O-succinylhomoserine lyase (H2S), irreversible, EC 2.5.1.-, 2.5.1.48
   Hydrogen sulfide + O-Succinyl-L-homoserine → proton + L-homocysteine + Succinate  (cytoplasm)
   Genes: 476272.5.peg.1528 or 476272.5.peg.1782

11. Serine acetyltransferase (EC 2.3.1.30)
   Acetyl-CoA + L-serine → O-Acetyl-L-serine + Coenzyme A  (cytoplasm)
   Genes: 476272.5.peg.1777 or 476272.5.peg.3025 or 476272.5.peg.3317

12. cysteine synthase, EC 2.5.1.47, 2.5.1.65
   O-Acetyl-L-serine + Hydrogen sulfide → acetate + L-cysteine + proton  (cytoplasm)
   Genes: 476272.5.peg.1529 or 476272.5.peg.160 or 476272.5.peg.1776

13. L-Serine Ammonia-Lyase Ec:4.3.1.17
   L-serine → Ammonium + pyruvate  (cytoplasm)
   Genes: 476272.5.peg.1277 and 476272.5.peg.1278

Genes: 476272.5.peg.1421, 476272.5.peg.475, 476272.5.peg.1528, 476272.5.peg.1782, 476272.5.peg.1529, 476272.5.peg.160, 476272.5.peg.1776, 476272.5.peg.1400, 476272.5.peg.684, 476272.5.peg.3170, 476272.5.peg.482, 476272.5.peg.531, 476272.5.peg.1777, 476272.5.peg.3025, 476272.5.peg.3317, 476272.5.peg.1277, 476272.5.peg.1278